A KEGG organism pathway
Organism: Bacillus sp. Man122 (Prokaryotes > Bacteria > Bacilli > Bacillus)
The steps and any description are KEGG's general ones. This genome's genes are matched to them by orthology.
Only part of this genome's gene assignments is listed here. (part 1 of 3)

## Reaction sequence 1
1. GTP <=> Formamidopyrimidine nucleoside triphosphate. GTP + H2O <=> Formamidopyrimidine nucleoside triphosphate (R00428, EC 3.5.4.16). Catalysed by GTP cyclohydrolase IB: folE2 (MAK48_01925).
2. Formamidopyrimidine nucleoside triphosphate <=> 2,5-Diaminopyrimidine nucleoside triphosphate. Formamidopyrimidine nucleoside triphosphate + H2O <=> 2,5-Diaminopyrimidine nucleoside triphosphate + Formate (R05046, EC 3.5.4.16). Catalysed by GTP cyclohydrolase IB: folE2.
3. 2,5-Diaminopyrimidine nucleoside triphosphate <=> 2,5-Diamino-6-(5'-triphosphoryl-3',4'-trihydroxy-2'-oxopentyl)-amino-4-oxopyrimidine (R05048, EC 3.5.4.16). Catalysed by GTP cyclohydrolase IB: folE2.
4. 2,5-Diamino-6-(5'-triphosphoryl-3',4'-trihydroxy-2'-oxopentyl)-amino-4-oxopyrimidine <=> 7,8-Dihydroneopterin 3'-triphosphate. 7,8-Dihydroneopterin 3'-triphosphate + H2O <=> 2,5-Diamino-6-(5'-triphosphoryl-3',4'-trihydroxy-2'-oxopentyl)-amino-4-oxopyrimidine (R04639, EC 3.5.4.16). Catalysed by GTP cyclohydrolase IB: folE2.
5. 7,8-Dihydroneopterin 3'-triphosphate <=> 6-Carboxy-5,6,7,8-tetrahydropterin. 7,8-Dihydroneopterin 3'-triphosphate + H2O <=> 6-Carboxy-5,6,7,8-tetrahydropterin + Acetaldehyde + Triphosphate (R09959, EC 4.1.2.50). Catalysed by 6-pyruvoyltetrahydropterin/6-carboxytetrahydropterin synthase: queD (MAK48_07470).
6. 6-Carboxy-5,6,7,8-tetrahydropterin <=> 7-Carboxy-7-carbaguanine. 6-Carboxy-5,6,7,8-tetrahydropterin <=> 7-Carboxy-7-carbaguanine + Ammonia (R10002, EC 4.3.99.3). Catalysed by 7-carboxy-7-deazaguanine synthase: queE (MAK48_07475).
7. 7-Carboxy-7-carbaguanine <=> 7-Cyano-7-carbaguanine. 2 ATP + Ammonia + 7-Carboxy-7-carbaguanine <=> 2 AMP + 2 Diphosphate + 7-Cyano-7-carbaguanine (R09978, EC 6.3.4.20). Catalysed by 7-cyano-7-deazaguanine synthase: queC (MAK48_07465).
8. 7-Cyano-7-carbaguanine <=> 7-Aminomethyl-7-carbaguanine. 7-Aminomethyl-7-carbaguanine + 2 NADP+ <=> 7-Cyano-7-carbaguanine + 2 NADPH + 2 H+ (R07605, EC 1.7.1.13). Catalysed by 7-cyano-7-deazaguanine reductase: queF (MAK48_07480).

## Reaction sequence 2 (genes listed for only part of it)
1. 5-Phospho-alpha-D-ribose 1-diphosphate + L-Glutamine <=> 5-Phosphoribosylamine. 5-Phosphoribosylamine + Diphosphate + L-Glutamate <=> L-Glutamine + 5-Phospho-alpha-D-ribose 1-diphosphate + H2O (R01072, EC 2.4.2.14). Catalysed by amidophosphoribosyltransferase: purF (MAK48_03590).
2. 5-Phosphoribosylamine <=> 5'-Phosphoribosylglycinamide. Reaction R04144.
3. 5'-Phosphoribosylglycinamide <=> 5'-Phosphoribosyl-N-formylglycinamide. Reaction R04325 or R06974.
4. 5'-Phosphoribosyl-N-formylglycinamide <=> 2-(Formamido)-N1-(5'-phosphoribosyl)acetamidine. ATP + 5'-Phosphoribosyl-N-formylglycinamide + L-Glutamine + H2O <=> ADP + Orthophosphate + 2-(Formamido)-N1-(5'-phosphoribosyl)acetamidine + L-Glutamate (R04463, EC 6.3.5.3). Catalysed by phosphoribosylformylglycinamidine synthase subunit PurS: purS (MAK48_03575); phosphoribosylformylglycinamidine synthase subunit PurQ / glutaminase: purQ (MAK48_03580); phosphoribosylformylglycinamidine synthase subunit PurL: purL (MAK48_03585).
5. 2-(Formamido)-N1-(5'-phosphoribosyl)acetamidine <=> Aminoimidazole ribotide. ATP + 2-(Formamido)-N1-(5'-phosphoribosyl)acetamidine <=> ADP + Orthophosphate + Aminoimidazole ribotide (R04208, EC 6.3.3.1). Catalysed by phosphoribosylformylglycinamidine cyclo-ligase: purM (MAK48_03595).
6. Aminoimidazole ribotide <=> 5-Carboxyamino-1-(5-phospho-D-ribosyl)imidazole. ATP + Aminoimidazole ribotide + HCO3- <=> ADP + Orthophosphate + 5-Carboxyamino-1-(5-phospho-D-ribosyl)imidazole (R07404, EC 6.3.4.18). Catalysed by 5-(carboxyamino)imidazole ribonucleotide synthase: purK (MAK48_03560).
7. 5-Carboxyamino-1-(5-phospho-D-ribosyl)imidazole <=> 1-(5-Phospho-D-ribosyl)-5-amino-4-imidazolecarboxylate. Reaction R07405.
8. 1-(5-Phospho-D-ribosyl)-5-amino-4-imidazolecarboxylate <=> 1-(5'-Phosphoribosyl)-5-amino-4-(N-succinocarboxamide)-imidazole. Reaction R04591.
9. 1-(5'-Phosphoribosyl)-5-amino-4-(N-succinocarboxamide)-imidazole <=> 1-(5'-Phosphoribosyl)-5-amino-4-imidazolecarboxamide. 1-(5'-Phosphoribosyl)-5-amino-4-(N-succinocarboxamide)-imidazole <=> Fumarate + 1-(5'-Phosphoribosyl)-5-amino-4-imidazolecarboxamide (R04559, EC 4.3.2.2). Catalysed by adenylosuccinate lyase: purB (MAK48_03565).
10. 1-(5'-Phosphoribosyl)-5-amino-4-imidazolecarboxamide <=> 1-(5'-Phosphoribosyl)-5-formamido-4-imidazolecarboxamide. 10-Formyltetrahydrofolate + 1-(5'-Phosphoribosyl)-5-amino-4-imidazolecarboxamide <=> Tetrahydrofolate + 1-(5'-Phosphoribosyl)-5-formamido-4-imidazolecarboxamide (R04560, EC 2.1.2.3). Catalysed by phosphoribosylaminoimidazolecarboxamide formyltransferase / IMP cyclohydrolase: purH (MAK48_03605).
11. 1-(5'-Phosphoribosyl)-5-formamido-4-imidazolecarboxamide <=> IMP. IMP + H2O <=> 1-(5'-Phosphoribosyl)-5-formamido-4-imidazolecarboxamide (R01127, EC 3.5.4.10). Catalysed by phosphoribosylaminoimidazolecarboxamide formyltransferase / IMP cyclohydrolase: purH.

## Reaction sequence 3
1. UMP <=> UDP. ATP + UMP <=> ADP + UDP (R00158, EC 2.7.4.22). Catalysed by uridylate kinase: pyrH (MAK48_08905).
2. UDP <=> UTP. ATP + UDP <=> ADP + UTP (R00156, EC 2.7.4.6). Catalysed by nucleoside-diphosphate kinase: ndk (MAK48_11530).
3. UTP <=> CTP. ATP + UTP + Ammonia <=> ADP + Orthophosphate + CTP (R00571, EC 6.3.4.2). Catalysed by CTP synthase: pyrG (MAK48_19190). Alternatively: ATP + UTP + L-Glutamine + H2O <=> ADP + Orthophosphate + CTP + L-Glutamate (R00573, EC 6.3.4.2). Catalysed by CTP synthase: pyrG.
4. CTP <=> CDP. ATP + CDP <=> ADP + CTP (R00570, EC 2.7.4.6). Catalysed by nucleoside-diphosphate kinase: ndk.

## Reaction sequence 4
1. beta-D-Glucose 6-phosphate <=> D-Glucono-1,5-lactone 6-phosphate. beta-D-Glucose 6-phosphate + NADP+ <=> D-Glucono-1,5-lactone 6-phosphate + NADPH + H+ (R02736, EC 1.1.1.363, 1.1.1.49). Catalysed by glucose-6-phosphate 1-dehydrogenase: zwf (MAK48_12110). Alternatively: beta-D-Glucose 6-phosphate + NAD+ <=> D-Glucono-1,5-lactone 6-phosphate + NADH + H+ (R10907, EC 1.1.1.363). Catalysed by glucose-6-phosphate 1-dehydrogenase: zwf.
2. D-Glucono-1,5-lactone 6-phosphate <=> 6-Phospho-D-gluconate. D-Glucono-1,5-lactone 6-phosphate + H2O <=> 6-Phospho-D-gluconate (R02035, EC 3.1.1.31). Catalysed by 6-phosphogluconolactonase: pgl (MAK48_07095).
3. 6-Phospho-D-gluconate <=> D-Ribulose 5-phosphate. 6-Phospho-D-gluconate + NADP+ <=> D-Ribulose 5-phosphate + CO2 + NADPH + H+ (R01528, EC 1.1.1.44). Catalysed by 6-phosphogluconate dehydrogenase: gndA (MAK48_12115), gnd (MAK48_13075), gnd (MAK48_20680). Alternatively: 6-Phospho-D-gluconate + NAD+ <=> D-Ribulose 5-phosphate + CO2 + NADH + H+ (R10221, EC 1.1.1.343). Catalysed by 6-phosphogluconate dehydrogenase: gndA, gnd.

## Reaction sequence 5 (genes listed for only part of it)
1. Oxaloacetate + Acetyl-CoA <=> Citrate. Citrate + CoA <=> Acetyl-CoA + H2O + Oxaloacetate (R00351, EC 2.3.3.5). Catalysed by 2-methylcitrate synthase: citZ (MAK48_14920).
2. Citrate <=> Isocitrate. Reaction R01325 then R01900 or R01324.
3. Isocitrate <=> 2-Oxoglutarate. Isocitrate + NADP+ <=> Oxalosuccinate + NADPH + H+ (R01899, EC 1.1.1.42). Catalysed by isocitrate dehydrogenase: icd (MAK48_14915). Then: Oxalosuccinate <=> 2-Oxoglutarate + CO2 (R00268, EC 1.1.1.42). Catalysed by isocitrate dehydrogenase: icd. Alternatively: Isocitrate + NADP+ <=> 2-Oxoglutarate + CO2 + NADPH + H+ (R00267, EC 1.1.1.42). Catalysed by isocitrate dehydrogenase: icd.

## Reaction sequence 6 (genes listed for only part of it)
1. 2-Oxoglutarate + Enzyme N6-(lipoyl)lysine => [Dihydrolipoyllysine-residue succinyltransferase] S-succinyldihydrolipoyllysine. 2-Oxoglutarate + Thiamin diphosphate <=> 3-Carboxy-1-hydroxypropyl-ThPP + CO2 (R00621, EC 1.2.4.2). Catalysed by 2-oxoglutarate dehydrogenase E1 component: sucA (MAK48_10720). Then: 3-Carboxy-1-hydroxypropyl-ThPP + Enzyme N6-(lipoyl)lysine <=> [Dihydrolipoyllysine-residue succinyltransferase] S-succinyldihydrolipoyllysine + Thiamin diphosphate (R03316, EC 1.2.4.2). Catalysed by 2-oxoglutarate dehydrogenase E1 component: sucA. Alternatively: 2-Oxoglutarate + Enzyme N6-(lipoyl)lysine <=> [Dihydrolipoyllysine-residue succinyltransferase] S-succinyldihydrolipoyllysine + CO2 (R01700, EC 1.2.4.2). Catalysed by 2-oxoglutarate dehydrogenase E1 component: sucA.
2. [Dihydrolipoyllysine-residue succinyltransferase] S-succinyldihydrolipoyllysine => Succinyl-CoA + Enzyme N6-(dihydrolipoyl)lysine. Succinyl-CoA + Enzyme N6-(dihydrolipoyl)lysine <=> CoA + [Dihydrolipoyllysine-residue succinyltransferase] S-succinyldihydrolipoyllysine (R02570, EC 2.3.1.61). Catalysed by 2-oxoglutarate dehydrogenase E2 component (dihydrolipoamide succinyltransferase): odhB (MAK48_10715).
3. Enzyme N6-(dihydrolipoyl)lysine <=> Enzyme N6-(lipoyl)lysine. Enzyme N6-(dihydrolipoyl)lysine + NAD+ <=> Enzyme N6-(lipoyl)lysine + NADH + H+ (R07618, EC 1.8.1.4). Catalysed by dihydrolipoyl dehydrogenase: acoL (MAK48_04400), lpdA (MAK48_07940), lpdA (MAK48_12220).
4. Succinyl-CoA <=> Succinate. ATP + Succinate + CoA <=> ADP + Orthophosphate + Succinyl-CoA (R00405, EC 6.2.1.5). Catalysed by succinyl-CoA synthetase alpha subunit: sucD (MAK48_08695); succinyl-CoA synthetase beta subunit: sucC (MAK48_08690).
5. Succinate <=> Fumarate. Quinone + Succinate <=> Hydroquinone + Fumarate (R02164, EC 1.3.5.1). Catalysed by succinate dehydrogenase iron-sulfur subunit: sdhB (MAK48_14565).
6. Fumarate <=> (S)-Malate. (S)-Malate <=> Fumarate + H2O (R01082, EC 4.2.1.2). Catalysed by fumarate hydratase, class II: fumC (MAK48_17050).
7. (S)-Malate <=> Oxaloacetate. Reaction R00342 or R00361.

## Reaction sequence 7 (genes listed for only part of it)
1. IMP <=> N6-(1,2-Dicarboxyethyl)-AMP. GTP + IMP + L-Aspartate <=> GDP + Orthophosphate + N6-(1,2-Dicarboxyethyl)-AMP (R01135, EC 6.3.4.4). Catalysed by adenylosuccinate synthase: purA (MAK48_20915).
2. N6-(1,2-Dicarboxyethyl)-AMP <=> AMP. N6-(1,2-Dicarboxyethyl)-AMP <=> Fumarate + AMP (R01083, EC 4.3.2.2). Catalysed by adenylosuccinate lyase: purB.
3. AMP => ADP. Reaction R00127 or R00333.
4. ADP <=> ATP. ATP + NDP <=> ADP + Nucleoside triphosphate (R00331, EC 2.7.4.6). Catalysed by nucleoside-diphosphate kinase: ndk.

## Reaction sequence 8 (genes listed for only part of it)
1. D-Ribulose 5-phosphate + Formaldehyde <=> D-arabino-Hex-3-ulose 6-phosphate (R05338, EC 4.1.2.43). Catalysed by 3-hexulose-6-phosphate synthase: hxlA (MAK48_02000).
2. D-arabino-Hex-3-ulose 6-phosphate <=> D-Fructose 6-phosphate (R05339, EC 5.3.1.27). Catalysed by 6-phospho-3-hexuloisomerase: hxlB (MAK48_01995).
3. D-Fructose 6-phosphate <=> D-Fructose 1,6-bisphosphate. ATP + D-Fructose 6-phosphate <=> ADP + D-Fructose 1,6-bisphosphate (R00756, EC 2.7.1.11). Catalysed by 6-phosphofructokinase 1: pfkA (MAK48_14945).
4. D-Fructose 1,6-bisphosphate <=> D-Glyceraldehyde 3-phosphate. Reaction R01068.

## Reaction sequence 9
1. Nitrate <=> Nitrite. Nitrite + Acceptor + H2O <=> Nitrate + Reduced acceptor (R00798, EC 1.7.99.-). Catalysed by nitrate reductase gamma subunit: narI (MAK48_19245).
2. Nitrite <=> Ammonia. Ammonia + 3 NAD+ + 2 H2O <=> Nitrite + 3 NADH + 3 H+ (R00787, EC 1.7.1.4). Catalysed by nitrite reductase [NAD(P)H] large subunit: nasD (MAK48_01905), nasB (MAK48_01915). Alternatively: Ammonia + 3 NADP+ + 2 H2O <=> Nitrite + 3 NADPH + 3 H+ (R00789, EC 1.7.1.4). Catalysed by nitrite reductase [NAD(P)H] large subunit: nasD, nasB.

## Reaction sequence 10 (genes listed for only part of it)
1. D-Fructose 6-phosphate <=> D-Glucosamine 6-phosphate. L-Glutamine + D-Fructose 6-phosphate <=> L-Glutamate + D-Glucosamine 6-phosphate (R00768, EC 2.6.1.16). Catalysed by glutamine---fructose-6-phosphate transaminase (isomerizing): glmS (MAK48_01140).
2. D-Glucosamine 6-phosphate <=> alpha-D-Glucosamine 1-phosphate. Reaction R02060.
3. alpha-D-Glucosamine 1-phosphate <=> N-Acetyl-alpha-D-glucosamine 1-phosphate. Acetyl-CoA + alpha-D-Glucosamine 1-phosphate <=> CoA + N-Acetyl-alpha-D-glucosamine 1-phosphate (R05332, EC 2.3.1.157). Catalysed by bifunctional UDP-N-acetylglucosamine pyrophosphorylase / glucosamine-1-phosphate N-acetyltransferase: glmU (MAK48_00310).
4. N-Acetyl-alpha-D-glucosamine 1-phosphate <=> UDP-N-acetyl-alpha-D-glucosamine. UTP + N-Acetyl-alpha-D-glucosamine 1-phosphate <=> Diphosphate + UDP-N-acetyl-alpha-D-glucosamine (R00416, EC 2.7.7.23). Catalysed by bifunctional UDP-N-acetylglucosamine pyrophosphorylase / glucosamine-1-phosphate N-acetyltransferase: glmU.

## Reaction sequence 11 (genes listed for only part of it)
1. GTP <=> Formamidopyrimidine nucleoside triphosphate. Reaction R00428 (folE2), as in step 1 of reaction sequence 1.
2. Formamidopyrimidine nucleoside triphosphate <=> 2,5-Diaminopyrimidine nucleoside triphosphate. Reaction R05046 (folE2), as in step 2 of reaction sequence 1.
3. 2,5-Diaminopyrimidine nucleoside triphosphate <=> 2,5-Diamino-6-(5'-triphosphoryl-3',4'-trihydroxy-2'-oxopentyl)-amino-4-oxopyrimidine. Reaction R05048 (folE2), as in step 3 of reaction sequence 1.
4. 2,5-Diamino-6-(5'-triphosphoryl-3',4'-trihydroxy-2'-oxopentyl)-amino-4-oxopyrimidine <=> 7,8-Dihydroneopterin 3'-triphosphate. Reaction R04639 (folE2), as in step 4 of reaction sequence 1.
5. 7,8-Dihydroneopterin 3'-triphosphate <=> Dihydroneopterin phosphate. Reaction R04638.
6. Dihydroneopterin phosphate <=> 7,8-Dihydroneopterin. Reaction R04621.
  Alternative to steps 5-6: 7,8-Dihydroneopterin 3'-triphosphate <=> 7,8-Dihydroneopterin. 7,8-Dihydroneopterin 3'-triphosphate + 3 H2O <=> 7,8-Dihydroneopterin + 3 Orthophosphate (R04620, EC 3.1.3.1). Catalysed by alkaline phosphatase: phoB (MAK48_03155), phoA (MAK48_05160); alkaline phosphatase D: phoD (MAK48_01560).
7. 7,8-Dihydroneopterin <=> 6-(Hydroxymethyl)-7,8-dihydropterin. 7,8-Dihydroneopterin <=> Glycolaldehyde + 6-(Hydroxymethyl)-7,8-dihydropterin (R03504, EC 4.1.2.25). Catalysed by 7,8-dihydroneopterin aldolase/epimerase/oxygenase: folB (MAK48_00460).
8. 6-(Hydroxymethyl)-7,8-dihydropterin <=> 6-Hydroxymethyl-7,8-dihydropterin diphosphate. ATP + 6-(Hydroxymethyl)-7,8-dihydropterin <=> AMP + 6-Hydroxymethyl-7,8-dihydropterin diphosphate (R03503, EC 2.7.6.3). Catalysed by 2-amino-4-hydroxy-6-hydroxymethyldihydropteridine diphosphokinase: folK (MAK48_00465).
9. From the product of step 7: 6-(Hydroxymethyl)-7,8-dihydropterin <=> Dihydropteroate. 6-(Hydroxymethyl)-7,8-dihydropterin + 4-Aminobenzoate <=> Dihydropteroate + H2O (R03066, EC 2.5.1.15). Catalysed by dihydropteroate synthase: folP (MAK48_00455).
10. From the product of step 8: 6-Hydroxymethyl-7,8-dihydropterin diphosphate <=> Dihydropteroate. 6-Hydroxymethyl-7,8-dihydropterin diphosphate + 4-Aminobenzoate <=> Diphosphate + Dihydropteroate (R03067, EC 2.5.1.15). Catalysed by dihydropteroate synthase: folP.
11. Dihydropteroate <=> Dihydrofolate. Reaction R02237.
12. Dihydrofolate <=> Tetrahydrofolate. Tetrahydrofolate + NAD+ <=> Dihydrofolate + NADH + H+ (R00936, EC 1.5.1.3). Catalysed by dihydrofolate reductase: dfrA (MAK48_11040). Alternatively: Tetrahydrofolate + NADP+ <=> Dihydrofolate + NADPH + H+ (R00939, EC 1.5.1.3). Catalysed by dihydrofolate reductase: dfrA.

## Reaction sequence 12 (genes listed for only part of it)
1. L-Methionine <=> S-Adenosyl-L-methionine. Orthophosphate + Diphosphate + S-Adenosyl-L-methionine <=> ATP + L-Methionine + H2O (R00177, EC 2.5.1.6). Catalysed by S-adenosylmethionine synthetase: metK (MAK48_15630).
2. S-Adenosyl-L-methionine <=> S-Adenosylmethioninamine. S-Adenosyl-L-methionine + H+ <=> S-Adenosylmethioninamine + CO2 (R00178, EC 4.1.1.50). Catalysed by S-adenosylmethionine decarboxylase: speD (MAK48_14855).
3. S-Adenosylmethioninamine <=> 5'-Methylthioadenosine. Reaction R01920.
4. 5'-Methylthioadenosine <=> 5-Methylthio-D-ribose. 5'-Methylthioadenosine + H2O <=> Adenine + 5-Methylthio-D-ribose (R01401, EC 3.2.2.9). Catalysed by adenosylhomocysteine nucleosidase: mtnN (MAK48_13945).
5. 5-Methylthio-D-ribose <=> S-Methyl-5-thio-D-ribose 1-phosphate. ATP + 5-Methylthio-D-ribose <=> ADP + S-Methyl-5-thio-D-ribose 1-phosphate (R04143, EC 2.7.1.100). Catalysed by 5-methylthioribose kinase: mtnK (MAK48_07385).
6. S-Methyl-5-thio-D-ribose 1-phosphate <=> S-Methyl-5-thio-D-ribulose 1-phosphate (R04420, EC 5.3.1.23). Catalysed by methylthioribose-1-phosphate isomerase: mtnA (MAK48_07380).
7. S-Methyl-5-thio-D-ribulose 1-phosphate <=> 2,3-Diketo-5-methylthiopentyl-1-phosphate. Reaction R07392.
8. 2,3-Diketo-5-methylthiopentyl-1-phosphate <=> 2-Hydroxy-3-keto-5-methylthiopentenyl-1-phosphate (R07393, EC 5.3.2.5). Catalysed by 2,3-diketo-5-methylthiopentyl-1-phosphate enolase: mtnW (MAK48_07400).
9. 2-Hydroxy-3-keto-5-methylthiopentenyl-1-phosphate <=> 1,2-Dihydroxy-5-(methylthio)pent-1-en-3-one. 2-Hydroxy-3-keto-5-methylthiopentenyl-1-phosphate + H2O <=> 1,2-Dihydroxy-5-(methylthio)pent-1-en-3-one + Orthophosphate (R07394, EC 3.1.3.87). Catalysed by 2-hydroxy-3-keto-5-methylthiopentenyl-1-phosphate phosphatase: mtnX (MAK48_07405).
10. 1,2-Dihydroxy-5-(methylthio)pent-1-en-3-one <=> 4-Methylthio-2-oxobutanoic acid. 1,2-Dihydroxy-5-(methylthio)pent-1-en-3-one + Oxygen <=> 4-Methylthio-2-oxobutanoic acid + Formate (R07364, EC 1.13.11.54). Catalysed by 1,2-dihydroxy-3-keto-5-methylthiopentene dioxygenase: mtnD (MAK48_07415).
11. 4-Methylthio-2-oxobutanoic acid => L-Methionine. Reaction R07396 or R12507.

## Reaction sequence 13 (genes listed for only part of it)
1. L-Aspartate <=> 4-Phospho-L-aspartate. ATP + L-Aspartate <=> ADP + 4-Phospho-L-aspartate (R00480, EC 2.7.2.4). Catalysed by aspartate kinase: MAK48_14585.
2. 4-Phospho-L-aspartate <=> L-Aspartate 4-semialdehyde. L-Aspartate 4-semialdehyde + Orthophosphate + NADP+ <=> 4-Phospho-L-aspartate + NADPH + H+ (R02291, EC 1.2.1.11). Catalysed by aspartate-semialdehyde dehydrogenase: asd (MAK48_09025).
3. L-Aspartate 4-semialdehyde <=> (2S,4S)-4-Hydroxy-2,3,4,5-tetrahydrodipicolinate. Reaction R10147.
4. (2S,4S)-4-Hydroxy-2,3,4,5-tetrahydrodipicolinate <=> 2,3,4,5-Tetrahydrodipicolinate. 2,3,4,5-Tetrahydrodipicolinate + NAD+ + H2O <=> (2S,4S)-4-Hydroxy-2,3,4,5-tetrahydrodipicolinate + NADH + H+ (R04198, EC 1.17.1.8). Catalysed by 4-hydroxy-tetrahydrodipicolinate reductase: dapB (MAK48_11410). Alternatively: 2,3,4,5-Tetrahydrodipicolinate + NADP+ + H2O <=> (2S,4S)-4-Hydroxy-2,3,4,5-tetrahydrodipicolinate + NADPH + H+ (R04199, EC 1.17.1.8). Catalysed by 4-hydroxy-tetrahydrodipicolinate reductase: dapB.
5. 2,3,4,5-Tetrahydrodipicolinate <=> N-Acetyl-L-2-amino-6-oxopimelate. 2,3,4,5-Tetrahydrodipicolinate + Acetyl-CoA + H2O <=> N-Acetyl-L-2-amino-6-oxopimelate + CoA (R04364, EC 2.3.1.89). Catalysed by tetrahydrodipicolinate N-acetyltransferase: dapD (MAK48_07720).
6. N-Acetyl-L-2-amino-6-oxopimelate <=> N6-Acetyl-LL-2,6-diaminoheptanedioate. Reaction R04467.
7. N6-Acetyl-LL-2,6-diaminoheptanedioate <=> LL-2,6-Diaminoheptanedioate. Reaction R02733.
8. LL-2,6-Diaminoheptanedioate <=> meso-2,6-Diaminoheptanedioate (R02735, EC 5.1.1.7). Catalysed by diaminopimelate epimerase: dapF (MAK48_16590).
9. meso-2,6-Diaminoheptanedioate <=> L-Lysine. Reaction R00451.

## Reaction sequence 14 (genes listed for only part of it)
1. L-Aspartate <=> 4-Phospho-L-aspartate. Reaction R00480 (MAK48_14585), as in step 1 of reaction sequence 13.
2. 4-Phospho-L-aspartate <=> L-Aspartate 4-semialdehyde. Reaction R02291 (asd), as in step 2 of reaction sequence 13.
3. L-Aspartate 4-semialdehyde <=> L-Homoserine. Reaction R01773 or R01775.
4. L-Homoserine <=> O-Succinyl-L-homoserine. Reaction R01777.
5. O-Succinyl-L-homoserine <=> L-Cystathionine. O-Succinyl-L-homoserine + L-Cysteine <=> L-Cystathionine + Succinate (R03260, EC 2.5.1.48). Catalysed by cystathionine gamma-synthase: metI (MAK48_06435).
6. From the product of step 3: L-Homoserine <=> O-Phospho-L-homoserine. ATP + L-Homoserine <=> ADP + O-Phospho-L-homoserine (R01771, EC 2.7.1.39). Catalysed by homoserine kinase: thrB (MAK48_16625).
7. O-Phospho-L-homoserine <=> L-Cystathionine. Reaction R13363.
8. L-Cystathionine <=> L-Homocysteine. L-Cystathionine + H2O <=> L-Homocysteine + Ammonia + Pyruvate (R01286, EC 4.4.1.13). Catalysed by cysteine-S-conjugate beta-lyase: metC (MAK48_06440); cysteine-S-conjugate beta-lyase: patB (MAK48_16220).
9. L-Homocysteine <=> L-Methionine. 5-Methyltetrahydropteroyltri-L-glutamate + L-Homocysteine <=> Tetrahydropteroyltri-L-glutamate + L-Methionine (R04405, EC 2.1.1.14). Catalysed by 5-methyltetrahydropteroyltriglutamate--homocysteine methyltransferase: metE (MAK48_07185).

## Reaction sequence 15 (genes listed for only part of it)
1. ADP <=> dADP. Reaction R02017.
2. dADP <=> dATP. ATP + dADP <=> ADP + dATP (R01137, EC 2.7.4.6). Catalysed by nucleoside-diphosphate kinase: ndk.
3. New starting compound: GDP <=> dGDP. Reaction R02019.
4. dGDP <=> dGTP. ATP + dGDP <=> ADP + dGTP (R01857, EC 2.7.4.6). Catalysed by nucleoside-diphosphate kinase: ndk.
5. New starting compound: CDP <=> dCDP. Reaction R02024.
6. dCDP <=> dCTP. ATP + dCDP <=> ADP + dCTP (R02326, EC 2.7.4.6). Catalysed by nucleoside-diphosphate kinase: ndk.
7. New starting compound: UDP <=> dUDP. Reaction R02018.
8. dUDP <=> dUTP. ATP + dUDP <=> ADP + dUTP (R02331, EC 2.7.4.6). Catalysed by nucleoside-diphosphate kinase: ndk.

## Reaction sequence 16 (genes listed for only part of it)
1. L-Glutamyl-tRNA(Glu) <=> (S)-4-Amino-5-oxopentanoate. L-Glutamyl-tRNA(Glu) + NADPH + H+ <=> (S)-4-Amino-5-oxopentanoate + tRNA(Glu) + NADP+ (R04109, EC 1.2.1.70). Catalysed by glutamyl-tRNA reductase: hemA (MAK48_14430).
2. (S)-4-Amino-5-oxopentanoate <=> 5-Aminolevulinate. Reaction R02272.
3. 5-Aminolevulinate <=> Porphobilinogen. 2 5-Aminolevulinate <=> Porphobilinogen + 2 H2O (R00036, EC 4.2.1.24). Catalysed by porphobilinogen synthase: hemB (MAK48_14410).
4. Porphobilinogen <=> Hydroxymethylbilane. 4 Porphobilinogen + H2O <=> Hydroxymethylbilane + 4 Ammonia (R00084, EC 2.5.1.61). Catalysed by hydroxymethylbilane synthase: hemC (MAK48_14420).
5. Hydroxymethylbilane <=> Uroporphyrinogen III. Reaction R03165.
6. Uroporphyrinogen III <=> Precorrin 2. 2 S-Adenosyl-L-methionine + Uroporphyrinogen III <=> 2 S-Adenosyl-L-homocysteine + Precorrin 2 (R03194, EC 2.1.1.107). Catalysed by uroporphyrin-III C-methyltransferase: cobA (MAK48_08450).
7. Precorrin 2 <=> Sirohydrochlorin. Reaction R03947.
8. Sirohydrochlorin <=> Siroheme. Reaction R02864.

## Reaction sequence 17 (genes listed for only part of it)
1. UDP <=> dUDP. Reaction R02018.
2. dUDP <=> dUTP. Reaction R02331 (ndk), as in step 8 of reaction sequence 15.
3. dUTP <=> dUMP. dUTP + H2O <=> dUMP + Diphosphate (R02100, EC 3.6.1.23). Catalysed by dUTP diphosphatase: dutA (MAK48_09745).
4. dUMP <=> dTMP. Reaction R02101 or R06613.
5. dTMP <=> dTDP. ATP + dTMP <=> ADP + dTDP (R02094, EC 2.7.4.9). Catalysed by dTMP kinase: tmk (MAK48_00200).
6. dTDP <=> dTTP. ATP + dTDP <=> ADP + dTTP (R02093, EC 2.7.4.6). Catalysed by nucleoside-diphosphate kinase: ndk.

## Reaction sequence 18 (genes listed for only part of it)
1. Ammonia <=> Carbamoyl phosphate. Reaction R00149.
2. Carbamoyl phosphate + L-Ornithine <=> L-Citrulline. Carbamoyl phosphate + L-Ornithine <=> Orthophosphate + L-Citrulline (R01398, EC 2.1.3.3). Catalysed by ornithine carbamoyltransferase: argF (MAK48_06105).
3. L-Citrulline + L-Aspartate <=> N-(L-Arginino)succinate. Reaction R01954.
4. N-(L-Arginino)succinate <=> L-Arginine + Fumarate. N-(L-Arginino)succinate <=> Fumarate + L-Arginine (R01086, EC 4.3.2.1). Catalysed by argininosuccinate lyase: argH (MAK48_15075).
5. L-Arginine <=> L-Ornithine + Urea. L-Arginine + H2O <=> L-Ornithine + Urea (R00551, EC 3.5.3.1). Catalysed by arginase: rocF (MAK48_20820).

## Reaction sequence 19 (genes listed for only part of it)
1. IMP <=> Xanthosine 5'-phosphate. Reaction R01130.
2. Xanthosine 5'-phosphate <=> GMP. ATP + Xanthosine 5'-phosphate + Ammonia <=> AMP + Diphosphate + GMP (R01230, EC 6.3.5.2). Catalysed by GMP synthase (glutamine-hydrolysing): guaA (MAK48_03525). Alternatively: ATP + Xanthosine 5'-phosphate + L-Glutamine + H2O <=> AMP + Diphosphate + GMP + L-Glutamate (R01231, EC 6.3.5.2). Catalysed by GMP synthase (glutamine-hydrolysing): guaA.
3. GMP <=> GDP. Reaction R00332.
4. GDP <=> GTP. ATP + GDP <=> ADP + GTP (R00330, EC 2.7.4.6). Catalysed by nucleoside-diphosphate kinase: ndk.

## Reaction sequence 20 (genes listed for only part of it)
1. L-Histidine <=> Urocanate. L-Histidine <=> Urocanate + Ammonia (R01168, EC 4.3.1.3). Catalysed by histidine ammonia-lyase: hutH (MAK48_20310).
2. Urocanate <=> 4-Imidazolone-5-propanoate. 4-Imidazolone-5-propanoate <=> Urocanate + H2O (R02914, EC 4.2.1.49). Catalysed by urocanate hydratase: hutU (MAK48_20315).
3. 4-Imidazolone-5-propanoate <=> N-Formimino-L-glutamate. 4-Imidazolone-5-propanoate + H2O <=> N-Formimino-L-glutamate (R02288, EC 3.5.2.7). Catalysed by imidazolonepropionase: hutI (MAK48_20320).
4. N-Formimino-L-glutamate <=> N-Formyl-L-glutamate. Reaction R02286.
5. N-Formyl-L-glutamate <=> L-Glutamate. Reaction R00525.

## Reaction sequence 21 (genes listed for only part of it)
1. Glycine + Lipoylprotein <=> [Protein]-S8-aminomethyldihydrolipoyllysine + CO2. Reaction R03425.
2. [Protein]-S8-aminomethyldihydrolipoyllysine + Tetrahydrofolate <=> Dihydrolipoylprotein + 5,10-Methylenetetrahydrofolate + Ammonia (R04125, EC 2.1.2.10). Catalysed by glycine cleavage system T protein (aminomethyltransferase): gcvT (MAK48_12480).
3. Dihydrolipoylprotein <=> Lipoylprotein. Dihydrolipoylprotein + NAD+ <=> Lipoylprotein + NADH + H+ (R03815, EC 1.8.1.4). Catalysed by dihydrolipoyl dehydrogenase: acoL, lpdA.
4. From the substrate of step 2: Glycine + Tetrahydrofolate <=> Ammonia + 5,10-Methylenetetrahydrofolate. Glycine + Tetrahydrofolate + NAD+ <=> 5,10-Methylenetetrahydrofolate + Ammonia + CO2 + NADH + H+ (R01221, EC 1.4.1.27). Catalysed by dihydrolipoyl dehydrogenase: acoL, lpdA; glycine cleavage system T protein (aminomethyltransferase): gcvT.

## Reaction sequence 22 (genes listed for only part of it)
1. Pimelate <=> Pimeloyl-CoA. ATP + Pimelate + CoA <=> AMP + Diphosphate + Pimeloyl-CoA (R03209, EC 6.2.1.14). Catalysed by 6-carboxyhexanoate--CoA ligase: bioW (MAK48_15470).
2. Pimeloyl-CoA <=> 8-Amino-7-oxononanoate. Reaction R03210.
3. 8-Amino-7-oxononanoate <=> 7,8-Diaminononanoate. Reaction R03231.
4. 7,8-Diaminononanoate <=> Dethiobiotin. ATP + 7,8-Diaminononanoate + CO2 <=> ADP + Orthophosphate + Dethiobiotin (R03182, EC 6.3.3.3). Catalysed by dethiobiotin synthetase: bioD (MAK48_15455).
5. Dethiobiotin <=> Biotin. Dethiobiotin + Sulfur donor + 2 S-Adenosyl-L-methionine + 2 e- + 2 H+ <=> Biotin + 2 L-Methionine + 2 5'-Deoxyadenosine (R01078, EC 2.8.1.6). Catalysed by biotin synthase: bioB (MAK48_15450).

## Reaction sequence 23 (genes listed for only part of it)
1. L-Glutamate <=> L-Glutamyl 5-phosphate. ATP + L-Glutamate <=> ADP + L-Glutamyl 5-phosphate (R00239, EC 2.7.2.11). Catalysed by glutamate 5-kinase: proB (MAK48_07150), proB (MAK48_10195).
2. L-Glutamyl 5-phosphate <=> L-Glutamate 5-semialdehyde. L-Glutamate 5-semialdehyde + Orthophosphate + NADP+ <=> L-Glutamyl 5-phosphate + NADPH + H+ (R03313, EC 1.2.1.41). Catalysed by glutamate-5-semialdehyde dehydrogenase: proA (MAK48_07155).
3. L-Glutamate 5-semialdehyde <=> (S)-1-Pyrroline-5-carboxylate. L-Glutamate 5-semialdehyde <=> (S)-1-Pyrroline-5-carboxylate + H2O (R03314). Non-enzymatic.
4. (S)-1-Pyrroline-5-carboxylate <=> L-Proline. Reaction R01251.

## Reaction sequence 24 (genes listed for only part of it)
1. D-Galactose <=> alpha-D-Galactose (R10619, EC 5.1.3.3). Catalysed by aldose 1-epimerase: galM (MAK48_10135).
2. alpha-D-Galactose <=> alpha-D-Galactose 1-phosphate. Reaction R01092.
3. alpha-D-Galactose 1-phosphate + UDP-glucose <=> UDP-alpha-D-galactose + D-Glucose 1-phosphate. Reaction R00955.
4. UDP-alpha-D-galactose <=> UDP-glucose. UDP-glucose <=> UDP-alpha-D-galactose (R00291, EC 5.1.3.2). Catalysed by UDP-glucose 4-epimerase: galE (MAK48_20070).

## Reaction sequence 25 (genes listed for only part of it)
1. GMP <=> Guanosine. Reaction R01227.
2. Guanosine <=> Guanine. Guanosine + Orthophosphate <=> Guanine + alpha-D-Ribose 1-phosphate (R02147, EC 2.4.2.1). Catalysed by purine-nucleoside phosphorylase: deoD (MAK48_10855).
3. Guanine <=> Xanthine. Guanine + H2O <=> Xanthine + Ammonia (R01676, EC 3.5.4.3). Catalysed by guanine deaminase: guaD (MAK48_07180).
4. Xanthine <=> Urate. Reaction R02103 or R02107.

## Further reactions
  Acetyl-[acyl-carrier protein] + Malonyl-[acyl-carrier protein] <=> Acetoacetyl-[acp]. Acetyl-[acyl-carrier protein] + Malonyl-[acyl-carrier protein] <=> Acetoacetyl-[acp] + CO2 + Acyl-carrier protein (R04355, EC 2.3.1.179). Catalysed by 3-oxoacyl-[acyl-carrier-protein] synthase II: fabF (MAK48_06150).
  But-2-enoyl-[acyl-carrier protein] <=> Butyryl-[acp]. Butyryl-[acp] + NAD+ <=> But-2-enoyl-[acyl-carrier protein] + NADH + H+ (R04429, EC 1.3.1.9). Catalysed by enoyl-[acyl-carrier protein] reductase I: fabI (MAK48_06355).
  But-2-enoyl-[acyl-carrier protein] <=> Butyryl-[acp]. Butyryl-[acp] + NADP+ <=> But-2-enoyl-[acyl-carrier protein] + NADPH + H+ (R04430, EC 1.3.1.10). Catalysed by enoyl-[acyl-carrier protein] reductase I: fabI.
  Butyryl-[acp] + Malonyl-[acyl-carrier protein] <=> 3-Oxohexanoyl-[acp]. Butyryl-[acp] + Malonyl-[acyl-carrier protein] <=> 3-Oxohexanoyl-[acp] + CO2 + Acyl-carrier protein (R04952, EC 2.3.1.179). Catalysed by 3-oxoacyl-[acyl-carrier-protein] synthase II: fabF.
  trans-Hex-2-enoyl-[acp] <=> Hexanoyl-[acp]. Hexanoyl-[acp] + NAD+ <=> trans-Hex-2-enoyl-[acp] + NADH + H+ (R04955, EC 1.3.1.9). Catalysed by enoyl-[acyl-carrier protein] reductase I: fabI.
  trans-Hex-2-enoyl-[acp] <=> Hexanoyl-[acp]. Hexanoyl-[acp] + NADP+ <=> trans-Hex-2-enoyl-[acp] + NADPH + H+ (R04956, EC 1.3.1.10). Catalysed by enoyl-[acyl-carrier protein] reductase I: fabI.
  Hexanoyl-[acp] + Malonyl-[acyl-carrier protein] <=> 3-Oxooctanoyl-[acp]. Hexanoyl-[acp] + Malonyl-[acyl-carrier protein] <=> 3-Oxooctanoyl-[acp] + CO2 + Acyl-carrier protein (R04957, EC 2.3.1.179). Catalysed by 3-oxoacyl-[acyl-carrier-protein] synthase II: fabF.
  trans-Oct-2-enoyl-[acp] <=> Octanoyl-[acp]. Octanoyl-[acp] + NAD+ <=> trans-Oct-2-enoyl-[acp] + NADH + H+ (R04958, EC 1.3.1.9). Catalysed by enoyl-[acyl-carrier protein] reductase I: fabI.
  trans-Oct-2-enoyl-[acp] <=> Octanoyl-[acp]. Octanoyl-[acp] + NADP+ <=> trans-Oct-2-enoyl-[acp] + NADPH + H+ (R04959, EC 1.3.1.10). Catalysed by enoyl-[acyl-carrier protein] reductase I: fabI.
  Octanoyl-[acp] + Malonyl-[acyl-carrier protein] <=> 3-Oxodecanoyl-[acp]. Octanoyl-[acp] + Malonyl-[acyl-carrier protein] <=> 3-Oxodecanoyl-[acp] + CO2 + Acyl-carrier protein (R04960, EC 2.3.1.179). Catalysed by 3-oxoacyl-[acyl-carrier-protein] synthase II: fabF.
  trans-Dec-2-enoyl-[acp] <=> Decanoyl-[acp]. Decanoyl-[acp] + NAD+ <=> trans-Dec-2-enoyl-[acp] + NADH + H+ (R04961, EC 1.3.1.9). Catalysed by enoyl-[acyl-carrier protein] reductase I: fabI.
  trans-Dec-2-enoyl-[acp] <=> Decanoyl-[acp]. Decanoyl-[acp] + NADP+ <=> trans-Dec-2-enoyl-[acp] + NADPH + H+ (R04962, EC 1.3.1.10). Catalysed by enoyl-[acyl-carrier protein] reductase I: fabI.

The pathway described above: Metabolic pathways - Bacillus sp. Man122
KEGG pathway bacm01100
Class: Pathway map
